One subsystem of GCF_964246375.1 (pascalaldo/bigg_models_data), a genome-scale metabolic model of an organism or community that the file does not name: 18 reactions and 23 genes.
The model file names no subsystems; reactions are grouped by the subsystem or pathway that their identifiers have in BiGG, VMH, KEGG or MetaCyc, so a group may be only a fragment of its pathway.

1. 3-deoxy-D-arabino-heptulosonate 7-phosphate synthetase, EC 2.5.1.54
   D-Erythrose 4-phosphate + H2O + Phosphoenolpyruvate → 2-Dehydro-3-deoxy-D-arabino-heptonate 7-phosphate + Phosphate  (cytosol)
   Genes: CLOINNGCF_964246375_03195

2. 3-dehydroquinate synthase, EC 4.2.3.4
   2-Dehydro-3-deoxy-D-arabino-heptonate 7-phosphate → 3-Dehydroquinate + Phosphate  (cytosol)
   Genes: CLOINNGCF_964246375_07175

3. 3-dehydroquinate dehydratase, irreversible, EC 4.2.1.10
   3-Dehydroquinate → 3-Dehydroshikimate + H2O  (cytosol)
   Genes: CLOINNGCF_964246375_03240 or CLOINNGCF_964246375_16735 or CLOINNGCF_964246375_19485

4. Shikimate dehydrogenase, EC 1.1.1.25, 1.1.1.282
   3-Dehydroshikimate + H+ + NADPH ⇌ NADP+ + Shikimate  (cytosol)
   Genes: CLOINNGCF_964246375_03200 or CLOINNGCF_964246375_03215

5. Phenylalanine transaminase, EC 2.6.1.1, 2.6.1.5, 2.6.1.57, 2.6.1.9
   2-Oxoglutarate + L-Phenylalanine ⇌ L-Glutamate + Phenylpyruvate  (cytosol)
   Genes: CLOINNGCF_964246375_01240 or CLOINNGCF_964246375_01250 or CLOINNGCF_964246375_02135 or CLOINNGCF_964246375_04335

6. Tyrosine transaminase, EC 2.6.1.1, 2.6.1.5, 2.6.1.57, 2.6.1.9
   2-Oxoglutarate + L-Tyrosine ⇌ 3-(4-Hydroxyphenyl)pyruvate + L-Glutamate  (cytosol)
   Genes: CLOINNGCF_964246375_01240 or CLOINNGCF_964246375_01250 or CLOINNGCF_964246375_02135 or CLOINNGCF_964246375_04335

7. 3-phosphoshikimate 1-carboxyvinyltransferase, EC 2.5.1.19
   Phosphoenolpyruvate + Shikimate 5-phosphate ⇌ 5-O-(1-Carboxyvinyl)-3-phosphoshikimate + Phosphate  (cytosol)
   Genes: CLOINNGCF_964246375_07190

8. Chorismate synthase, EC 4.2.3.5
   5-O-(1-Carboxyvinyl)-3-phosphoshikimate → Chorismate + Phosphate  (cytosol)
   Genes: CLOINNGCF_964246375_07180

9. Anthranilate synthase, EC 4.1.3.27
   Chorismate + L-Glutamine → Anthranilate + L-Glutamate + H+ + Pyruvate  (cytosol)
   Genes: CLOINNGCF_964246375_09125 or (CLOINNGCF_964246375_09125 and CLOINNGCF_964246375_09130)

10. Anthranilate phosphoribosyltransferase, EC 2.4.2.18
   Anthranilate + 5-Phospho-alpha-D-ribose 1-diphosphate → Diphosphate + N-(5-Phospho-D-ribosyl)anthranilate  (cytosol)
   Genes: CLOINNGCF_964246375_09120 or CLOINNGCF_964246375_09125

11. Phosphoribosylanthranilate isomerase (irreversible), EC 5.3.1.24
   N-(5-Phospho-D-ribosyl)anthranilate → 1-(2-Carboxyphenylamino)-1-deoxy-D-ribulose 5-phosphate  (cytosol)
   Genes: CLOINNGCF_964246375_09110

12. Indole-3-glycerol-phosphate synthase, EC 4.1.1.48
   1-(2-Carboxyphenylamino)-1-deoxy-D-ribulose 5-phosphate + H+ → C'-(3-Indolyl)-glycerol 3-phosphate + CO2 + H2O  (cytosol)
   Genes: CLOINNGCF_964246375_09115

13. Tryptophan synthase (indoleglycerol phosphate), EC 4.2.1.20
   C'-(3-Indolyl)-glycerol 3-phosphate + L-Serine → Glyceraldehyde 3-phosphate + H2O + L-Tryptophan  (cytosol)
   Genes: CLOINNGCF_964246375_09105 or (CLOINNGCF_964246375_09100 and CLOINNGCF_964246375_09105)

14. Tryptophan synthase (indoleglycerol phosphate), EC 4.1.2.8, 4.2.1.20
   C'-(3-Indolyl)-glycerol 3-phosphate → Glyceraldehyde 3-phosphate + Indole  (cytosol)
   Genes: CLOINNGCF_964246375_09100 or CLOINNGCF_964246375_09105

15. Tryptophan synthase (indole), EC 4.2.1.122, 4.2.1.20
   Indole + L-Serine → H2O + L-Tryptophan  (cytosol)
   Genes: CLOINNGCF_964246375_09105

16. Chorismate mutase, EC 5.4.99.5
   Chorismate → Prephenate  (cytosol)
   Genes: CLOINNGCF_964246375_03195 or CLOINNGCF_964246375_07170 or CLOINNGCF_964246375_17590

17. Prephenate dehydrogenase, EC 1.3.1.12
   NAD+ + Prephenate → 3-(4-Hydroxyphenyl)pyruvate + CO2 + NADH  (cytosol)
   Genes: CLOINNGCF_964246375_07195

18. Prephenate dehydratase, EC 4.2.1.51, 4.2.1.91
   H+ + Prephenate → CO2 + H2O + Phenylpyruvate  (cytosol)
   Genes: CLOINNGCF_964246375_07170

Subsystem: Tyrosine, Tryptophan, and Phenylalanine Metabolism